Pyrimidine metabolism in Streptococcus agalactiae
Subsystem of 1311.983 (emmamglass/Bacterial_Pathogens_GENRE_Database), a genome-scale metabolic model of Streptococcus agalactiae. It holds 71 reactions and 78 genes.
The model file names no subsystems; reactions are grouped by the subsystem or pathway that their identifiers have in BiGG, VMH, KEGG or MetaCyc, so a group may be only a fragment of its pathway.
Identifiers like sak:SAK_1324 are KEGG genes, often of other species, which seem to stand in for this genome's matching genes.

1. Deoxycytidine Triphosphate:Dna Deoxynucleotidyltransferase (Dna-Directed), EC 2.7.7.7
   PPi => dCTP  (cytosol)
   Genes: sak:SAK_1324 or rrs:RoseRS_1899 or sag:SAG0389 or sag:SAG0828 or sag:SAG0787 or sag:SAG0939 or rbar:AWN76_001780 or salq:SYNTR_2004 or aaxa:NCTC10138_00417 or sagt:GBSCOH1_1704 or mbov:MBVG596_0556 or san:gbs1625 or sag:SAG1750 or sag:SAG0002 or hcv:FTV88_1571

2. dCTP:cytidine 5'-phosphotransferase, EC 2.7.1.48
   Cytidine + dCTP <=> CMP + dCDP + H+  (cytosol)
   Genes: sag:SAG0826

3. dCTP:uridine 5'-phosphotransferase, EC 2.7.1.48
   Uridine + dCTP <=> H+ + UMP + dCDP  (cytosol)
   Genes: sag:SAG0826

4. Ump Kinase, EC 2.7.4.14, 2.7.4.22, 2.7.4.4
   UMP + ATP + H+ <=> UDP + ADP  (cytosol)
   Genes: sag:SAG1513 or sak:SAK_1418

5. ITP:uridine 5'-phosphotransferase, EC 2.7.1.48
   ITP + Uridine <=> IDP + H+ + UMP  (cytosol)
   Genes: sag:SAG0826

6. ITP:cytidine 5'-phosphotransferase, EC 2.7.1.48
   ITP + Cytidine <=> CMP + H+ + IDP  (cytosol)
   Genes: sag:SAG0826

7. dUTP:uridine 5'-phosphotransferase, EC 2.7.1.48
   dUTP + Uridine <=> dUDP + H+ + UMP  (cytosol)
   Genes: sag:SAG0826

8. dGTP:uridine 5'-phosphotransferase, EC 2.7.1.48
   dGTP + Uridine <=> dGDP + H+ + UMP  (cytosol)
   Genes: sag:SAG0826

9. GTP:uridine 5'-phosphotransferase, EC 2.7.1.48
   GTP + Uridine <=> GDP + H+ + UMP  (cytosol)
   Genes: sag:SAG0826

10. UTP:uridine 5'-phosphotransferase, EC 2.7.1.48
   UTP + Uridine <=> UDP + H+ + UMP  (cytosol)
   Genes: sag:SAG0826

11. dTTP:uridine 5'-phosphotransferase, EC 2.7.1.48
   Uridine + TTP <=> H+ + UMP + dTDP  (cytosol)
   Genes: sag:SAG0826

12. ATP:uridine 5'-phosphotransferase, EC 2.7.1.48
   ATP + Uridine <=> ADP + H+ + UMP  (cytosol)
   Genes: sag:SAG0826

13. dATP:uridine 5'-phosphotransferase, EC 2.7.1.48
   dATP + Uridine <=> H+ + UMP + dADP  (cytosol)
   Genes: sag:SAG0826

14. Rxnqt-4150, EC 3.1.3.5
   H2O + UMP => Phosphate + Uridine  (cytosol)
   Genes: bih:BIP78_1623 or paee:R70331_06225 or sagm:BSA_14120 or llm:llmg_0192

15. Cytidine Deaminase, EC 3.5.4.5
   H2O + H+ + Cytidine <=> NH3 + Uridine  (cytosol)
   Genes: sag:SAG0953 or sagp:V193_04415

16. Uridine:Phosphate Alpha-D-Ribosyltransferase, EC 2.4.2.2, 2.4.2.3
   Phosphate + Uridine <=> Uracil + Ribose 1-phosphate  (cytosol)
   Genes: spy:SPy_1869 or glo:Glov_2578

17. UMP diphosphorylase, EC 2.4.2.9
   Uracil + PRPP => PPi + H+ + UMP  (cytosol)
   Genes: sag:SAG1364 or sag:SAG1586

18. deoxyuridine:orthophosphate 2-deoxy-D-ribosyltransferase, EC 2.4.2.1, 2.4.2.23, 2.4.2.3
   Phosphate + Deoxyuridine <=> Uracil + deoxyribose-1-phosphate  (cytosol)
   Genes: spy:SPy_1869 or sag:SAG1178 or glo:Glov_2578 or sagm:BSA_12590

19. dATP:cytidine 5'-phosphotransferase, EC 2.7.1.48
   dATP + Cytidine <=> dADP + CMP + H+  (cytosol)
   Genes: sag:SAG0826

20. dTTP:cytidine 5'-phosphotransferase, EC 2.7.1.48
   TTP + Cytidine <=> dTDP + CMP + H+  (cytosol)
   Genes: sag:SAG0826

21. Dtdp Phosphotransferase, EC 2.7.4.6
   ATP + dTDP <=> ADP + TTP  (cytosol)
   Genes: sag:SAG0905

22. Thymidylate Kinase, EC 2.7.4.12, 2.7.4.13, 2.7.4.9
   ATP + H+ + dTMP <=> ADP + dTDP  (cytosol)
   Genes: nhi:B1s21160_00095 or sagm:BSA_16390

23. dGTP:cytidine 5'-phosphotransferase, EC 2.7.1.48
   dGTP + Cytidine <=> CMP + H+ + dGDP  (cytosol)
   Genes: sag:SAG0826

24. dUTP:cytidine 5'-phosphotransferase, EC 2.7.1.48
   dUTP + Cytidine <=> CMP + H+ + dUDP  (cytosol)
   Genes: sag:SAG0826

25. Dudp Phosphotransferase, EC 2.7.4.6
   ATP + dUDP <=> ADP + dUTP  (cytosol)
   Genes: sag:SAG0905

26. Dutp Pyrophosphatase, EC 3.6.1.19, 3.6.1.23
   H2O + dUTP => PPi + 2 H+ + dUMP  (cytosol)
   Genes: ntr:B0W44_04475 or sag:SAG0109 or sag:SAG1599 or aaxa:NCTC10138_00612

27. 5'-Nucleotidase (Dump), EC 3.1.3.5
   dUMP + H2O => Phosphate + Deoxyuridine  (cytosol)
   Genes: bih:BIP78_1623 or paee:R70331_06225 or sagm:BSA_14120 or llm:llmg_0192

28. Deoxycytidine aminohydrolase, EC 3.5.4.14, 3.5.4.5
   Deoxycytidine + H2O + H+ <=> Deoxyuridine + NH3  (cytosol)
   Genes: sag:SAG0953 or sagp:V193_04415

29. ATP:deoxyuridine 5'-phosphotransferase, EC 2.7.1.21
   ATP + Deoxyuridine <=> ADP + H+ + dUMP  (cytosol)
   Genes: sagm:BSA_11480

30. ATP:dUMP phosphotransferase, EC 2.7.4.4, 2.7.4.9
   ATP + H+ + dUMP <=> ADP + dUDP  (cytosol)
   Genes: nhi:B1s21160_00095 or sagm:BSA_16390

31. 2'-Deoxyuridine 5'-diphosphate:oxidized-thioredoxin, EC 1.17.4.1
   UDP + trdrd <=> H2O + dUDP + trdox  (cytosol)
   Genes: sage:EN72_02505 or jpo:G7058_09485 or sag:SAG0418 or abi:Aboo_1160 or sagm:BSA_9060 or sag:SAG0819

32. Thioredoxin Reductase (Nadph), EC 1.6.4.5, 1.8.1.9
   trdox + NADPH + H+ <=> trdrd + NADP  (cytosol)
   Genes: bprc:D521_1445 or mcl:MCCL_1130 or taci:TDSAC_0959 or sag:SAG0294 or mkn:MKAN_27165 or mhad:B586_16720

33. 2'-Deoxycytidine diphosphate:oxidized-thioredoxin 2'-oxidoreductase, EC 1.17.4.1
   CDP + trdrd <=> H2O + dCDP + trdox  (cytosol)
   Genes: sage:EN72_02505 or jpo:G7058_09485 or sag:SAG0418 or abi:Aboo_1160 or sagm:BSA_9060 or sag:SAG0819

34. Dcdp Phosphotransferase, EC 2.7.4.6
   ATP + dCDP <=> ADP + dCTP  (cytosol)
   Genes: sag:SAG0905

35. 2'-Deoxyuridine 5'-Triphosphate:Oxydized-Thioredoxin 2'-Oxidoreductase, EC 1.17.4.2
   CTP + trdrd <=> H2O + dCTP + trdox  (cytosol)
   Genes: cst:CLOST_2257

36. 2'-Deoxyuridine 5'-Triphosphate:Oxydized-Thioredoxin 2'-Oxidoreductase, EC 1.17.4.2
   UTP + trdrd <=> H2O + dUTP + trdox  (cytosol)
   Genes: cst:CLOST_2257

37. Cytidylate Kinase, EC 2.7.4.14, 2.7.4.25
   ATP + H+ + dCMP <=> ADP + dCDP  (cytosol)
   Genes: sak:SAK_1418

38. Dcmp Aminohydrolase, EC 3.5.4.12
   H2O + H+ + dCMP <=> NH3 + dUMP  (cytosol)
   Genes: sag:SAG1704

39. 5,10-Methylenetetrahydrofolate:dUMP C-methyltransferase, EC 2.1.1.45
   5-10-Methylenetetrahydrofolate + dUMP => dTMP + Dihydrofolate  (cytosol)
   Genes: san:ThyA

40. 5'-nucleotidase (dTMP), EC 3.1.3.35, 3.1.3.5
   dTMP + H2O => Thymidine + Phosphate  (cytosol)
   Genes: bih:BIP78_1623 or paee:R70331_06225 or sagm:BSA_14120 or llm:llmg_0192

41. ATP:thymidine 5'-phosphotransferase, EC 2.7.1.21
   Thymidine + ATP <=> dTMP + ADP + H+  (cytosol)
   Genes: sagm:BSA_11480

42. Deoxythymidine Triphosphate:Dna Deoxynucleotidyltransferase (Dna-Directed), EC 2.7.7.7
   PPi => TTP  (cytosol)
   Genes: sak:SAK_1324 or rrs:RoseRS_1899 or sag:SAG0389 or sag:SAG0828 or sag:SAG0787 or sag:SAG0939 or rbar:AWN76_001780 or salq:SYNTR_2004 or aaxa:NCTC10138_00417 or sagt:GBSCOH1_1704 or mbov:MBVG596_0556 or san:gbs1625 or sag:SAG1750 or sag:SAG0002 or hcv:FTV88_1571

43. UTP:RNA uridylyltransferase, EC 2.7.7.48, 2.7.7.52, 2.7.7.6
   PPi => UTP  (cytosol)
   Genes: sag:SAG0161 or sag:SAG0314 or sagm:BSA_2170 or sags:SaSA20_0104 or coo:CCU_27490 or sag:SAG0084

44. UTP:cytidine 5'-phosphotransferase, EC 2.7.1.48
   UTP + Cytidine <=> UDP + CMP + H+  (cytosol)
   Genes: sag:SAG0826

45. ATP:UDP phosphotransferase, EC 2.7.4.6
   ATP + UDP <=> ADP + UTP  (cytosol)
   Genes: sag:SAG0905

46. CTP synthase, EC 6.3.4.2
   H2O + ATP + L-Glutamine + UTP => ADP + Phosphate + L-Glutamate + CTP + 2 H+  (cytosol)
   Genes: sag:SAG0107

47. ATP:CDP phosphotransferase, EC 2.7.4.6
   CDP + ATP <=> ADP + CTP  (cytosol)
   Genes: sag:SAG0905

48. Utp:Ammonia Ligase (Adp-Forming), EC 6.3.4.2
   ATP + NH3 + UTP => ADP + Phosphate + CTP + 2 H+  (cytosol)
   Genes: sag:SAG0107

49. Ctp:Rna Cytidylyltransferase (Dna-Directed), EC 2.7.7.48, 2.7.7.6
   PPi => CTP  (cytosol)
   Genes: sag:SAG0161 or sag:SAG0314 or sagm:BSA_2170 or sags:SaSA20_0104 or coo:CCU_27490 or sag:SAG0084

50. CARBPSYN-RXN, EC 6.3.5.5
   H2CO3 + H2O + 2 ATP + L-Glutamine => Carbamoylphosphate + 2 ADP + Phosphate + L-Glutamate + 2 H+  (cytosol)
   Genes: sak:SAK_1395 or haxi:HAALTHF_04080n or sagm:BSA_11160 or sak:SAK_1396 or sagm:BSA_11170

51. ASPCARBTRANS-RXN, EC 2.1.3.2
   L-Aspartate + Carbamoylphosphate => N-Carbamoyl-L-aspartate + Phosphate + H+  (cytosol)
   Genes: smag:AN936_04810 or sagm:BSA_11180

52. Dihydroorotase, EC 3.5.2.3
   H+ + N-Carbamoyl-L-aspartate <=> H2O + S-Dihydroorotate  (cytosol)
   Genes: sagm:BSA_11190

53. (S)-Dihydroorotate:Nad+ Oxidoreductase, EC 1.3.1.14, 1.3.3.2
   S-Dihydroorotate + NAD <=> Orotate + NADH + H+  (cytosol)
   Genes: bbev:BBEV_1890

54. OPRT, EC 2.4.2.10
   PPi + H+ + Orotidylic acid <=> PRPP + Orotate  (cytosol)
   Genes: sagm:BSA_11200

55. Dihydroorotate Dehydrogenase (Ambiguous), EC 1.3.3.1, 1.3.98.1
   O2 + S-Dihydroorotate => H2O2 + Orotate  (cytosol)
   Genes: sagm:BSA_5950

56. 5'-Nucleotidase (Dcmp), EC 3.1.3.-, 3.1.3.5
   dCMP + H2O => Phosphate + Deoxycytidine  (cytosol)
   Genes: bih:BIP78_1623 or paee:R70331_06225 or sagm:BSA_14120 or llm:llmg_0192

57. Cytidine-5'-Monophosphate Phosphohydrolase, EC 3.1.3.5, 3.1.3.91
   H2O + CMP => Phosphate + Cytidine  (cytosol)
   Genes: bih:BIP78_1623 or paee:R70331_06225 or sagm:BSA_14120 or llm:llmg_0192

58. ATP:cytidine 5'-phosphotransferase, EC 2.7.1.-, 2.7.1.213, 2.7.1.48
   ATP + Cytidine <=> ADP + CMP + H+  (cytosol)
   Genes: sag:SAG0826

59. GTP:cytidine 5'-phosphotransferase, EC 2.7.1.-, 2.7.1.48
   GTP + Cytidine <=> GDP + CMP + H+  (cytosol)
   Genes: sag:SAG0826

60. 2',3'-Cyclic UMP 3'-nucleotidohydrolase, EC 3.1.4.16
   2',3'-Cyclic UMP + H2O <=> 3'-UMP + H+  (cytosol)
   Genes: sagt:GBSCOH1_1736

61. 3'-nucleotidase (3'-UMP), EC 3.1.3.6
   H2O + 3'-UMP => Phosphate + Uridine  (cytosol)
   Genes: sagt:GBSCOH1_1736

62. 2',3'-Cyclic CMP 3'-nucleotidohydrolase, EC 3.1.4.16
   2',3'-Cyclic CMP + H2O <=> 3'-CMP + H+  (cytosol)
   Genes: sagt:GBSCOH1_1736

63. 3'-nucleotidase (3'-cMP), EC 3.1.3.6
   H2O + 3'-CMP => Phosphate + Cytidine  (cytosol)
   Genes: sagt:GBSCOH1_1736

64. Atp:2'-Deoxy-5-Hydroxymethylcytidine-5'-Diphosphate Phosphotransferase, EC 2.7.4.6
   2'-Deoxy-5-hydroxymethylcytidine-5'-diphosphate + ATP <=> 2'-Deoxy-5-hydroxymethylcytidine-5'-triphosphate + ADP  (cytosol)
   Genes: sag:SAG0905

65. (Z)-3-ureidoacrylate-peracid amidohydrolase, EC 3.5.1.-, 3.5.1.110
   (2Z)-3-(carbamoylamino)prop-2-eneperoxoic acid + H2O <=> (2Z)-3-aminoprop-2-eneperoxoic acid + H+ + Carbamate  (cytosol)
   Genes: nfn:NFRAN_0219

66. Ureidoacrylate Amidohydrolase, EC 3.5.1.110
   (2Z)-3-(carbamoylamino)prop-2-enoate + H2O => (2Z)-3-aminoprop-2-enoate + H+ + Carbamate  (cytosol)
   Genes: nfn:NFRAN_0219

67. Polyribonucleotide:Phosphate Uridylyltransferase, EC 2.7.7.8
   Phosphate => UDP  (cytosol)
   Genes: sak:SAK_0266 or sdq:SDSE167_0266 or cso:CLS_37830

68. Polyribonucleotide:Phosphate Cytidylyltransferase, EC 2.7.7.8
   Phosphate => CDP  (cytosol)
   Genes: sak:SAK_0266 or sdq:SDSE167_0266 or cso:CLS_37830

69. Cytidylate Kinase, EC 2.7.4.14, 2.7.4.25
   ATP + CMP + H+ <=> ADP + CDP  (cytosol)
   Genes: sak:SAK_1418

70. ODCase, EC 4.1.1.23
   Orotidylic acid + H+ => CO2 + UMP  (cytosol)
   Genes: sagm:BSA_11210

71. 3-Hydroxypropionate:Nadp+ Oxidoreductase, EC 1.1.1.-, 1.1.1.298
   Hydracrylic acid + NADP <=> 3-Oxopropanoate + NADPH + H+  (cytosol)
   Genes: sagm:BSA_11600

Genes: sak:SAK_1324, rrs:RoseRS_1899, sag:SAG0389, sag:SAG0828, sag:SAG0787, sag:SAG0939, rbar:AWN76_001780, salq:SYNTR_2004, aaxa:NCTC10138_00417, sagt:GBSCOH1_1704, mbov:MBVG596_0556, san:gbs1625, sag:SAG1750, sag:SAG0002, hcv:FTV88_1571, sag:SAG0161, sag:SAG0314, sagm:BSA_2170, sags:SaSA20_0104, coo:CCU_27490, sag:SAG0084, sag:SAG1513, sak:SAK_1418, sak:SAK_1395, haxi:HAALTHF_04080n, sagm:BSA_11160, sak:SAK_1396, sagm:BSA_11170, sag:SAG0826, sag:SAG0953, sagp:V193_04415, bih:BIP78_1623, paee:R70331_06225, sagm:BSA_14120, llm:llmg_0192, bprc:D521_1445, mcl:MCCL_1130, taci:TDSAC_0959, sag:SAG0294, mkn:MKAN_27165, mhad:B586_16720, sagt:GBSCOH1_1736, sag:SAG0905, ntr:B0W44_04475, sag:SAG0109, sag:SAG1599, aaxa:NCTC10138_00612, sage:EN72_02505, jpo:G7058_09485, sag:SAG0418, abi:Aboo_1160, sagm:BSA_9060, sag:SAG0819, sag:SAG1364, sag:SAG1586, nhi:B1s21160_00095, sagm:BSA_16390, bbev:BBEV_1890, sagm:BSA_5950, smag:AN936_04810, sagm:BSA_11180, cst:CLOST_2257, nfn:NFRAN_0219, sag:SAG0107, sag:SAG1704, sak:SAK_0266, sdq:SDSE167_0266, cso:CLS_37830, sagm:BSA_11210, sagm:BSA_11480, sagm:BSA_11190, spy:SPy_1869, sag:SAG1178, glo:Glov_2578, sagm:BSA_12590, san:ThyA, sagm:BSA_11600, sagm:BSA_11200